Lactobacillus casei 12A (Tjmoutinho/Lactobacillus): Anthocyanin biosynthesis
Organism: Lacticaseibacillus casei 12A
6 reactions and 1 gene.
The model file names no subsystems; reactions are grouped by the subsystem or pathway that their identifiers have in BiGG, VMH, KEGG or MetaCyc, so a group may be only a fragment of its pathway.

reaction | equation | compartment | EC | gene rule | PMID
rxn07670_c: hydroxycinnamoyl-CoA:anthocyanidin 3,5-diglucoside 5-O-glucoside-6'''-O-hydroxycinnamoyltransferase | 4-Coumaroyl-CoA + Pelargonin <-> CoA + Pelargonidin 3-O-beta-D-glucoside 5-O-(6-coumaroyl-beta-D-glucoside) | cytosol | 2.3.1.153 | 1051650_._4_._peg_._2482 | -
rxn07721_c: hydroxycinnamoyl-CoA:anthocyanidin 3,5-diglucoside 5-O-glucoside-6'''-O-hydroxycinnamoyltransferase | Caffeoyl-CoA + Cyanin <-> CoA + Cyanidin 3-glucoside 5-caffeoylglucoside | cytosol | 2.3.1.153 | 1051650_._4_._peg_._2482 | -
rxn07734_c: hydroxycinnamoyl-CoA:anthocyanidin 3,5-diglucoside 5-O-glucoside-6'''-O-hydroxycinnamoyltransferase | Caffeoyl-CoA + Delphin <-> CoA + Delphinidin 3-glucoside 5-caffoyl-glucoside | cytosol | 2.3.1.153 | 1051650_._4_._peg_._2482 | -
rxn07673_c: hydroxycinnamoyl-CoA:anthocyanidin 3,5-diglucoside 5-O-glucoside-6'''-O-hydroxycinnamoyltransferase | 4-Coumaroyl-CoA + Delphin <-> CoA + Delphinidin 3-O-beta-D-glucoside 5-O-(6-coumaroyl-beta-D-glucoside) | cytosol | 2.3.1.153 | 1051650_._4_._peg_._2482 | -
rxn07720_c: hydroxycinnamoyl-CoA:anthocyanidin 3,5-diglucoside 5-O-glucoside-6'''-O-hydroxycinnamoyltransferase | Caffeoyl-CoA + Pelargonin <-> CoA + Pelargonidin 3-glucoside 5-caffeoylglucoside | cytosol | 2.3.1.153 | 1051650_._4_._peg_._2482 | -
rxn07672_c: hydroxycinnamoyl-CoA:anthocyanidin 3,5-diglucoside 5-O-glucoside-6'''-O-hydroxycinnamoyltransferase | 4-Coumaroyl-CoA + Cyanin <-> CoA + Cyanidin 3-O-beta-D-glucoside 5-O-(6-coumaroyl-beta-D-glucoside) | cytosol | 2.3.1.153 | 1051650_._4_._peg_._2482 | -